One subsystem of Listeria_monocytogenes_FSL_R2_561 (opencobra/cobratoolbox), a genome-scale metabolic model of Listeria monocytogenes: 16 reactions and 12 genes.

1. L-aspartate oxidase, EC 1.4.3.16, 1.4.3.2
   H2O + L-aspartate(1-) + O2 => Ammonium + Hydrogen peroxide + Oxaloacetate  (cytosol)
   Genes: 393126.8.peg.2110

2. L-aspartate oxidase, EC 1.5.99
   Fumarate + L-aspartate(1-) => H+ + Iminoaspartate + Succinate  (cytosol)

3. quinolinate synthase, EC 2.5.1.72
   Iminoaspartate + Dihydroxyacetone phosphate => 2 H2O + phosphate + quinolinate(2-)  (cytosol)
   Genes: 393126.8.peg.2112

4. nicotinate-nucleotide diphosphorylase (carboxylating), EC 2.4.2.19
   2 H+ + 5-Phospho-alpha-D-ribose 1-diphosphate + quinolinate(2-) => CO2 + Diphosphate + Nicotinate D-ribonucleotide  (cytosol)
   Genes: 393126.8.peg.2111

5. nicotinate-nucleotide adenylyltransferase, EC 2.7.7.1, 2.7.7.18
   H+ + ATP + Nicotinate D-ribonucleotide => Diphosphate + Deamino-NAD+  (cytosol)
   Genes: 393126.8.peg.1567

6. NAD synthase (nh3), EC 6.3.1.5, 6.3.5.1
   ATP + Ammonium + Deamino-NAD+ => H+ + AMP + Diphosphate + NAD+  (cytosol)
   Genes: 393126.8.peg.1123

7. NAD synthase (glutamine-hydrolysing), EC 6.3.5.1
   H2O + ATP + L-glutamine + Deamino-NAD+ => H+ + AMP + Diphosphate + NAD+ + L-glutamate(1-)  (cytosol)

8. Nicotinate-nucleotide dimethylbenzimidazole phosphoribosyltransferase, EC 2.4.2.21
   Nicotinate D-ribonucleotide + 5,6-Dimethylbenzimidazole => H+ + Nicotinate + N1-(5-Phospho-alpha-D-ribosyl)-5,6-dimethylbenzimidazole  (cytosol)

9. NAPRTase, EC 2.4.2.11
   H+ + 5-Phospho-alpha-D-ribose 1-diphosphate + Nicotinate => Diphosphate + Nicotinate D-ribonucleotide  (cytosol)
   Genes: 393126.8.peg.1122

10. Nicotinate D-ribonucleotide phosphohydrolase, EC 3.1.3.-, 3.1.3.5
   H2O + Nicotinate D-ribonucleotide => phosphate + Nicotinate D-ribonucleoside  (cytosol)
   Genes: 393126.8.peg.131

11. nucleotide phosphatase, EC 2.4.2.1
   H+ + Nicotinate + alpha-D-Ribose 1-phosphate <=> phosphate + Nicotinate D-ribonucleoside  (cytosol)
   Genes: 393126.8.peg.2039 or 393126.8.peg.1942

12. L-aspartate oxidase, EC 1.4.3.16
   L-aspartate(1-) + O2 => H+ + Hydrogen peroxide + Iminoaspartate  (cytosol)
   Genes: 393126.8.peg.2110

13. NAD kinase, EC 2.7.1.23
   ATP + NAD+ => NADP+ + H+ + ADP  (cytosol)
   Genes: 393126.8.peg.1666 or 393126.8.peg.995

14. NAD kinase (dTTP), EC 2.7.1.23
   NAD+ + dTTP => NADP+ + H+ + dTDP  (cytosol)
   Genes: 393126.8.peg.1666 or 393126.8.peg.995

15. purine-nucleoside phosphorylase, EC 2.4.2, 2.4.2.1
   phosphate + N-Ribosylnicotinamide <=> H+ + Nicotinamide + alpha-D-Ribose 1-phosphate  (cytosol)
   Genes: 393126.8.peg.2039 or (393126.8.peg.2039 or 393126.8.peg.1942)

16. nicotinamidase, EC 3.5.1.19
   H2O + Nicotinamide => Ammonium + Nicotinate  (cytosol)
   Genes: 393126.8.peg.2665

Subsystem: NAD metabolism